One subsystem of draft (petemeng/metagenomics-best-practices), a genome-scale metabolic model of an organism or community that the file does not name: 12 reactions and 19 genes.
The model file names no subsystems; reactions are grouped by the subsystem or pathway that their identifiers have in BiGG, VMH, KEGG or MetaCyc, so a group may be only a fragment of its pathway.

reaction | equation | compartment | EC | gene rule | PMID
Oxoglutarate dehydrogenase (dihydrolipoamide S-succinyltransferase) | Coenzyme A + S Succinyldihydrolipoamide → Dihydrolipoamide + Succinyl-CoA | cytosol | 2.3.1.61 | SGB_021__k141_46829_6 | -
Succinyl-CoA synthetase (ADP-forming) | ATP + Coenzyme A + Succinate ⇌ ADP + Phosphate + Succinyl-CoA | cytosol | 6.2.1.5 | SGB_021__k141_54714_26 or SGB_021__k141_54714_27 or (SGB_021__k141_54714_26 and SGB_021__k141_54714_27) | -
Fumarase | Fumarate + H2O ⇌ L-Malate | cytosol | 4.2.1.2 | SGB_021__k141_57698_2 | -
Malate dehydrogenase | L-Malate + Nicotinamide adenine dinucleotide ⇌ H+ + Nicotinamide adenine dinucleotide - reduced + Oxaloacetate | cytosol | 1.1.1.299, 1.1.1.37 | SGB_021__k141_24270_4 or SGB_021__k141_53921_3 | -
Citrate synthase | Acetyl-CoA + H2O + Oxaloacetate → Citrate + Coenzyme A + H+ | cytosol | 2.3.3.1, 2.3.3.16, 2.3.3.3 | SGB_021__k141_18488_8 | -
Aconitate hydratase | Citrate ⇌ Isocitrate | cytosol | 4.2.1.3 | SGB_021__k141_41845_8 | -
Aconitase (half-reaction B, Isocitrate hydro-lyase) | Cis-Aconitate + H2O ⇌ Isocitrate | cytosol | 4.2.1.3 | SGB_021__k141_41845_8 | -
Isocitrate dehydrogenase (NADP) | Isocitrate + Nicotinamide adenine dinucleotide phosphate ⇌ 2-Oxoglutarate + CO2 + Nicotinamide adenine dinucleotide phosphate - reduced | cytosol | 1.1.1.42 | SGB_021__k141_10044_2 | -
2-Oxogluterate dehydrogenase | 2-Oxoglutarate + Coenzyme A + Nicotinamide adenine dinucleotide → CO2 + Nicotinamide adenine dinucleotide - reduced + Succinyl-CoA | cytosol | 1.2.1.52, 1.2.4.2, 1.8.1.4, 2.3.1.61 | SGB_021__k141_10811_36 or SGB_021__k141_46829_6 or (SGB_021__k141_2835_11 and SGB_021__k141_46829_6) or (SGB_021__k141_2835_11 and SGB_021__k141_29315_4 and SGB_021__k141_46829_6) or (SGB_021__k141_2835_11 and SGB_021__k141_46829_6 and SGB_021__k141_51188_11) | -
MNXR84838 | 2-Oxoglutarate + Coenzyme A + 2 Oxidized ferredoxin → CO2 + 2 Reduced ferredoxin + H+ + Succinyl-CoA | cytosol | - | SGB_021__k141_51095_12 and SGB_021__k141_51095_13 | -
Aconitase (half-reaction A, Citrate hydro-lyase) | Citrate ⇌ Cis-Aconitate + H2O | cytosol | 4.2.1.3 | SGB_021__k141_41845_8 | -
Succinate dehydrogenase | Flavin adenine dinucleotide reduced + Fumarate → Flavin adenine dinucleotide oxidized + Succinate | cytosol | 1.3.5.1 | SGB_021__k141_1701_1 or (SGB_021__k141_20108_20 and SGB_021__k141_20108_21 and SGB_021__k141_20108_22) | -

Genes: SGB_021__k141_41845_8, SGB_021__k141_10811_36, SGB_021__k141_46829_6, SGB_021__k141_2835_11, SGB_021__k141_29315_4, SGB_021__k141_51188_11, SGB_021__k141_18488_8, SGB_021__k141_57698_2, SGB_021__k141_10044_2, SGB_021__k141_51095_12, SGB_021__k141_51095_13, SGB_021__k141_24270_4, SGB_021__k141_53921_3, SGB_021__k141_1701_1, SGB_021__k141_20108_20, SGB_021__k141_20108_21, SGB_021__k141_20108_22, SGB_021__k141_54714_26, SGB_021__k141_54714_27

Subsystem: Citric Acid Cycle